Nucleotides and nucleic acids in an organism or community that the file does not name
Subsystem of SRR9274852.asm1 (Gibbons-Lab/2021_microbiome_course_data), a genome-scale metabolic model of an organism or community that the file does not name. It holds 8 reactions and 3 genes.
The model file names no subsystems; reactions are grouped by the subsystem or pathway that their identifiers have in BiGG, VMH, KEGG or MetaCyc, so a group may be only a fragment of its pathway.

1. NAD kinase  GTP, EC 2.7.1.23
   GTP + NAD+ => GDP + H+ + NADP+  (cytosol)
   Genes: k141_24_52

2. NAD kinase  dATP, EC 2.7.1.23
   DATP + NAD+ => DADP + H+ + NADP+  (cytosol)
   Genes: k141_24_52

3. NAD kinase  dGTP, EC 2.7.1.23
   DGTP + NAD+ => DGDP + H+ + NADP+  (cytosol)
   Genes: k141_24_52

4. NAD kinase  dCTP, EC 2.7.1.23
   DCTP + NAD+ => DCDP + H+ + NADP+  (cytosol)
   Genes: k141_24_52

5. NAD kinase  dTTP, EC 2.7.1.23
   DTTP + NAD+ => DTDP + H+ + NADP+  (cytosol)
   Genes: k141_24_52

6. Phosphoribosylformylglycinamidine synthase, EC 6.3.5.3
   ATP + N2-Formyl-N1-(5-phospho-D-ribosyl)glycinamide + L-Glutamine + H2O => ADP + 2-(Formamido)-N1-(5-phospho-D-ribosyl)acetamidine + L-Glutamate + 2 H+ + Phosphate  (cytosol)
   Genes: k141_18_14

7. Phosphoribosylaminoimidazole synthetase, EC 6.3.3.1
   ATP + 2-(Formamido)-N1-(5-phospho-D-ribosyl)acetamidine => ADP + 5-amino-1-(5-phospho-D-ribosyl)imidazole + H+ + Phosphate  (cytosol)
   Genes: k141_18_30

8. Uricase, EC 1.7.3.3
   2 H2O + O2 + Urate => Allantoin + CO2 + Hydrogen peroxide  (cytosol)